Pathway: Biosynthesis of cofactors - Nematolebias whitei (Rio pearlfish)
KEGG pathway nwh01240
Organism: Nematolebias whitei (Rio pearlfish) (Eukaryotes > Animals > Fishes > other Teleostei)
Derived from the reference map by orthology, which does not show that the pathway is active here.
Class: Pathway map

## Heme biosynthesis, animals and fungi, glycine => heme (module M00868, complete in this genome)
(1) Glycine => 5-Aminolevulinate. Succinyl-CoA + Glycine <=> 5-Aminolevulinate + CoA + CO2 (R00830, EC 2.3.1.37). Catalysed by 5-aminolevulinate synthase: alas2 (119417060), 119429362, 119429376.
(2) 5-Aminolevulinate => Porphobilinogen. 2 5-Aminolevulinate <=> Porphobilinogen + 2 H2O (R00036, EC 4.2.1.24). Catalysed by porphobilinogen synthase: alad (119425164).
(3) Porphobilinogen => Hydroxymethylbilane. 4 Porphobilinogen + H2O <=> Hydroxymethylbilane + 4 Ammonia (R00084, EC 2.5.1.61). Catalysed by hydroxymethylbilane synthase: 119410478.
(4) Hydroxymethylbilane => Uroporphyrinogen III. Hydroxymethylbilane <=> Uroporphyrinogen III + H2O (R03165, EC 4.2.1.75). Catalysed by uroporphyrinogen-III synthase: uros (119424038).
(5) Uroporphyrinogen III => Coproporphyrinogen III. Uroporphyrinogen III <=> Coproporphyrinogen III + 4 CO2 (R03197, EC 4.1.1.37). Catalysed by uroporphyrinogen decarboxylase: urod (119414928).
(6) Coproporphyrinogen III => Protoporphyrinogen IX. Coproporphyrinogen III + Oxygen <=> Protoporphyrinogen IX + 2 CO2 + 2 H2O (R03220, EC 1.3.3.3). Catalysed by coproporphyrinogen III oxidase: cpox (119407798).
(7) Protoporphyrinogen IX => Protoporphyrin. Protoporphyrinogen IX + 3 Oxygen <=> Protoporphyrin + 3 Hydrogen peroxide (R03222, EC 1.3.3.4). Catalysed by protoporphyrinogen/coproporphyrinogen III oxidase: ppox (119410441).
(8) Protoporphyrin => Heme. Protoporphyrin + Fe2+ <=> Heme + 2 H+ (R00310, EC 4.98.1.1). Catalysed by protoporphyrin/coproporphyrin ferrochelatase: fech (119424374).

## NAD biosynthesis, tryptophan => quinolinate => NAD (module M00912, complete in this genome)
(1) L-Tryptophan => L-Formylkynurenine. L-Tryptophan + Oxygen <=> L-Formylkynurenine (R00678, EC 1.13.11.11, 1.13.11.52). Catalysed by tryptophan 2,3-dioxygenase: tdo2a (119408743); indoleamine 2,3-dioxygenase: ido1 (119413466), 119419086.
(2) L-Formylkynurenine => L-Kynurenine. L-Formylkynurenine + H2O <=> Formate + L-Kynurenine (R01959, EC 3.5.1.9). Catalysed by arylformamidase: afmid (119422831).
(3) L-Kynurenine => 3-Hydroxy-L-kynurenine. L-Kynurenine + Oxygen + NADPH + H+ <=> 3-Hydroxy-L-kynurenine + NADP+ + H2O (R01960, EC 1.14.13.9). Catalysed by kynurenine 3-monooxygenase: 119421638.
(4) 3-Hydroxy-L-kynurenine => 3-Hydroxyanthranilate. 3-Hydroxy-L-kynurenine + H2O <=> 3-Hydroxyanthranilate + L-Alanine (R02668, EC 3.7.1.3). Catalysed by kynureninase: kynu (119428971).
(5) 3-Hydroxyanthranilate => 2-Amino-3-carboxymuconate semialdehyde. 3-Hydroxyanthranilate + Oxygen <=> 2-Amino-3-carboxymuconate semialdehyde (R02665, EC 1.13.11.6). Catalysed by 3-hydroxyanthranilate 3,4-dioxygenase: haao (119410640).
(6) 2-Amino-3-carboxymuconate semialdehyde => Quinolinate. Quinolinate + H2O <=> 2-Amino-3-carboxymuconate semialdehyde (R04293). Non-enzymatic.
(7) Quinolinate => Nicotinate D-ribonucleotide. Nicotinate D-ribonucleotide + Diphosphate + CO2 <=> Quinolinate + 5-Phospho-alpha-D-ribose 1-diphosphate (R03348, EC 2.4.2.19). Catalysed by nicotinate-nucleotide pyrophosphorylase (carboxylating): 119422709.
(8) Nicotinate D-ribonucleotide => Deamino-NAD+. ATP + Nicotinate D-ribonucleotide <=> Diphosphate + Deamino-NAD+ (R03005, EC 2.7.7.1, 2.7.7.18). Catalysed by nicotinamide mononucleotide adenylyltransferase: nmnat3 (119415154), nmnat2 (119415292), 119417657.
(9) Deamino-NAD+ => NAD+. ATP + Deamino-NAD+ + L-Glutamine + H2O <=> AMP + Diphosphate + NAD+ + L-Glutamate (R00257, EC 6.3.5.1). Catalysed by NAD+ synthase (glutamine-hydrolysing): nadsyn1 (119430219).

## Ubiquinone biosynthesis, eukaryotes, 4-hydroxybenzoate + polyprenyl-PP => ubiquinone (module M00128, complete in this genome)
(1) 4-Hydroxybenzoate + all-trans-Polyprenyl diphosphate => 4-Hydroxy-3-polyprenylbenzoate. all-trans-Polyprenyl diphosphate + 4-Hydroxybenzoate <=> 4-Hydroxy-3-polyprenylbenzoate + Diphosphate (R05000, EC 2.5.1.39). Catalysed by 4-hydroxybenzoate polyprenyltransferase: coq2 (119413841).
(2) 4-Hydroxy-3-polyprenylbenzoate => 3,4-Dihydroxy-5-polyprenylbenzoate. 4-Hydroxy-3-polyprenylbenzoate + 2 Reduced [2Fe-2S] ferredoxin + Oxygen + 2 H+ <=> 3,4-Dihydroxy-5-polyprenylbenzoate + 2 Oxidized [2Fe-2S] ferredoxin + H2O (R08770, EC 1.14.15.45). Catalysed by 4-hydroxy-3-polyprenylbenzoate 5-hydroxylase / 2-methoxy-6-polyprenylphenol 4-hydroxylase: coq6 (119427759).
(3) 3,4-Dihydroxy-5-polyprenylbenzoate => 3-Methoxy-4-hydroxy-5-polyprenylbenzoate. 3,4-Dihydroxy-5-polyprenylbenzoate + S-Adenosyl-L-methionine <=> 3-Methoxy-4-hydroxy-5-polyprenylbenzoate + S-Adenosyl-L-homocysteine (R08771, EC 2.1.1.114). Catalysed by polyprenyldihydroxybenzoate methyltransferase / 3-demethylubiquinol 3-O-methyltransferase: coq3 (119410241).
(4) 3-Methoxy-4-hydroxy-5-polyprenylbenzoate => 2-Polyprenyl-6-methoxyphenol. 3-Methoxy-4-hydroxy-5-polyprenylbenzoate <=> 2-Polyprenyl-6-methoxyphenol + CO2 (R08772, EC 4.1.1.130). Catalysed by 4-hydroxy-3-methoxy-5-polyprenylbenzoate decarboxylase: coq4 (119424344).
(5) 2-Polyprenyl-6-methoxyphenol => 2-Methoxy-6-all-trans-polyprenyl-1,4-benzoquinol. 2-Polyprenyl-6-methoxyphenol + 2 Reduced [2Fe-2S] ferredoxin + Oxygen + 2 H+ <=> 2-Methoxy-6-all-trans-polyprenyl-1,4-benzoquinol + 2 Oxidized [2Fe-2S] ferredoxin + H2O (R13426, EC 1.14.15.46). Catalysed by 4-hydroxy-3-polyprenylbenzoate 5-hydroxylase / 2-methoxy-6-polyprenylphenol 4-hydroxylase: coq6.
(6) 2-Methoxy-6-all-trans-polyprenyl-1,4-benzoquinol => 5-Methoxy-2-methyl-3-(all-trans-polyprenyl)benzene-1,4-diol. S-Adenosyl-L-methionine + 2-Methoxy-6-all-trans-polyprenyl-1,4-benzoquinol <=> S-Adenosyl-L-homocysteine + 5-Methoxy-2-methyl-3-(all-trans-polyprenyl)benzene-1,4-diol (R09737, EC 2.1.1.201). Catalysed by 2-methoxy-6-polyprenyl-1,4-benzoquinol methylase: coq5 (119413174).
(7) 5-Methoxy-2-methyl-3-(all-trans-polyprenyl)benzene-1,4-diol => 2-Polyprenyl-3-methyl-6-methoxy-1,4-benzoquinone. Reaction R13456. No gene is listed for this step.
(8) 2-Polyprenyl-3-methyl-6-methoxy-1,4-benzoquinone => 2-Polyprenyl-3-methyl-5-hydroxy-6-methoxy-1,4-benzoquinone. 2-Polyprenyl-3-methyl-6-methoxy-1,4-benzoquinone + NADH + Oxygen <=> 2-Polyprenyl-3-methyl-5-hydroxy-6-methoxy-1,4-benzoquinone + NAD+ + H2O (R13408, EC 1.14.13.253). Catalysed by 3-demethoxyubiquinone 3-hydroxylase (NADH): coq7 (119422865).
(9) 2-Polyprenyl-3-methyl-5-hydroxy-6-methoxy-1,4-benzoquinone => Ubiquinone. 2-Polyprenyl-3-methyl-5-hydroxy-6-methoxy-1,4-benzoquinone + S-Adenosyl-L-methionine <=> Ubiquinone + S-Adenosyl-L-homocysteine (R08781, EC 2.1.1.64). Catalysed by polyprenyldihydroxybenzoate methyltransferase / 3-demethylubiquinol 3-O-methyltransferase: coq3.

## Adenine ribonucleotide biosynthesis, IMP => ADP,ATP (module M00049, complete in this genome)
(1) IMP => N6-(1,2-Dicarboxyethyl)-AMP. GTP + IMP + L-Aspartate <=> GDP + Orthophosphate + N6-(1,2-Dicarboxyethyl)-AMP (R01135, EC 6.3.4.4). Catalysed by adenylosuccinate synthase: adss2 (119418649), 119420095, 119420273, adss1 (119427631).
(2) N6-(1,2-Dicarboxyethyl)-AMP => AMP. N6-(1,2-Dicarboxyethyl)-AMP <=> Fumarate + AMP (R01083, EC 4.3.2.2). Catalysed by adenylosuccinate lyase: adsl (119422099).
(3) AMP => ADP. ATP + AMP <=> 2 ADP (R00127, EC 2.7.4.3). Catalysed by adenylate kinase: ak4 (119407708), ak8 (119413749), ak5 (119414769), 119418333, ak1 (119424965), ak2 (119425911), ak7b (119427905); adenylate kinase: ak6 (119413591); adenylate/nucleoside-diphosphate kinase: ak9 (119418215). Alternatively: Nucleoside triphosphate + AMP <=> NDP + ADP (R00333, EC 2.7.4.10). Catalysed by nucleoside-triphosphate--adenylate kinase: ak3 (119425139).
(4) ADP => ATP. ATP + NDP <=> ADP + Nucleoside triphosphate (R00331, EC 2.7.4.6). Catalysed by nucleoside-diphosphate kinase: nme6 (119418175), 119421826, nme3 (119422197), nme4 (119422211), 119424232, nme7 (119430810); adenylate/nucleoside-diphosphate kinase: ak9.

## Pyrimidine ribonucleotide biosynthesis, UMP => UDP/UTP,CDP/CTP (module M00052, complete in this genome)
(1) UMP <=> UDP. ATP + UMP <=> ADP + UDP (R00158, EC 2.7.4.14). Catalysed by UMP-CMP kinase: cmpk1 (119414534); UMP-CMP kinase 2, mitochondrial: cmpk2 (119427284).
(2) UDP <=> UTP. ATP + UDP <=> ADP + UTP (R00156, EC 2.7.4.6). Catalysed by nucleoside-diphosphate kinase: nme6, 119421826, nme3, nme4, 119424232, nme7; adenylate/nucleoside-diphosphate kinase: ak9.
(3) UTP => CTP. ATP + UTP + Ammonia <=> ADP + Orthophosphate + CTP (R00571, EC 6.3.4.2). Catalysed by CTP synthase: 119409288, ctps1a (119425660). Alternatively: ATP + UTP + L-Glutamine + H2O <=> ADP + Orthophosphate + CTP + L-Glutamate (R00573, EC 6.3.4.2). Catalysed by CTP synthase: 119409288, ctps1a.
(4) CTP <=> CDP. ATP + CDP <=> ADP + CTP (R00570, EC 2.7.4.6). Catalysed by nucleoside-diphosphate kinase: nme6, 119421826, nme3, nme4, 119424232, nme7; adenylate/nucleoside-diphosphate kinase: ak9.

## C1-unit interconversion, eukaryotes (module M00141, complete in this genome)
(1) Tetrahydrofolate => 5,10-Methylenetetrahydrofolate. 5,10-Methylenetetrahydrofolate + Glycine + H2O <=> Tetrahydrofolate + L-Serine (R00945, EC 2.1.2.1). Catalysed by glycine hydroxymethyltransferase: shmt2 (119412425), 119421092, 119422114.
(2) 5,10-Methylenetetrahydrofolate <=> 5,10-Methenyltetrahydrofolate. 5,10-Methylenetetrahydrofolate + NADP+ <=> 5,10-Methenyltetrahydrofolate + NADPH (R01220, EC 1.5.1.5). Catalysed by methylenetetrahydrofolate dehydrogenase (NADP+) / methenyltetrahydrofolate cyclohydrolase / formyltetrahydrofolate synthetase: mthfd1b (119427404). Alternatively: 5,10-Methylenetetrahydrofolate + NAD+ <=> 5,10-Methenyltetrahydrofolate + NADH (R01218, EC 1.5.1.15). Catalysed by methylenetetrahydrofolate dehydrogenase(NAD+) / 5,10-methenyltetrahydrofolate cyclohydrolase: mthfd2 (119413347), mthfd2l (119413862).
(3) 5,10-Methenyltetrahydrofolate <=> 10-Formyltetrahydrofolate. 5,10-Methenyltetrahydrofolate + H2O <=> 10-Formyltetrahydrofolate + H+ (R01655, EC 3.5.4.9). Catalysed by methylenetetrahydrofolate dehydrogenase (NADP+) / methenyltetrahydrofolate cyclohydrolase / formyltetrahydrofolate synthetase: mthfd1b; methylenetetrahydrofolate dehydrogenase(NAD+) / 5,10-methenyltetrahydrofolate cyclohydrolase: mthfd2, mthfd2l.
(4) 10-Formyltetrahydrofolate => Tetrahydrofolate. Tetrahydrofolate + Formate + ATP <=> ADP + Orthophosphate + 10-Formyltetrahydrofolate (R00943, EC 6.3.4.3). Catalysed by methylenetetrahydrofolate dehydrogenase (NADP+) / methenyltetrahydrofolate cyclohydrolase / formyltetrahydrofolate synthetase: mthfd1b; monofunctional C1-tetrahydrofolate synthase, mitochondrial: mthfd1l (119418227).

## Coenzyme A biosynthesis, pantothenate => CoA (module M00120, complete in this genome)
(1) Pantothenate => D-4'-Phosphopantothenate. ATP + Pantothenate <=> ADP + D-4'-Phosphopantothenate (R03018, EC 2.7.1.33). Catalysed by type II pantothenate kinase: pank1a (119413237).
(2) D-4'-Phosphopantothenate => (R)-4'-Phosphopantothenoyl-L-cysteine. ATP + D-4'-Phosphopantothenate + L-Cysteine <=> AMP + Diphosphate + (R)-4'-Phosphopantothenoyl-L-cysteine (R04230, EC 6.3.2.51). Catalysed by phosphopantothenate---cysteine ligase (ATP): ppcs (119412391).
(3) (R)-4'-Phosphopantothenoyl-L-cysteine => Pantetheine 4'-phosphate. (R)-4'-Phosphopantothenoyl-L-cysteine <=> Pantetheine 4'-phosphate + CO2 (R03269, EC 4.1.1.36). Catalysed by phosphopantothenoylcysteine decarboxylase: ppcdc (119415765).
(4) Pantetheine 4'-phosphate => Dephospho-CoA. ATP + Pantetheine 4'-phosphate <=> Diphosphate + Dephospho-CoA (R03035, EC 2.7.7.3). Catalysed by phosphopantetheine adenylyltransferase / dephospho-CoA kinase: coasy (119424014).
(5) Dephospho-CoA => CoA. ATP + Dephospho-CoA <=> ADP + CoA (R00130, EC 2.7.1.24). Catalysed by dephospho-CoA kinase: dcakd (119423679); phosphopantetheine adenylyltransferase / dephospho-CoA kinase: coasy.

## Molybdenum cofactor biosynthesis, GTP => molybdenum cofactor (module M00880, complete in this genome)
(1) GTP => (8S)-3',8-Cyclo-7,8-dihydroguanosine 5'-triphosphate. GTP + S-Adenosyl-L-methionine + Reduced acceptor <=> (8S)-3',8-Cyclo-7,8-dihydroguanosine 5'-triphosphate + 5'-Deoxyadenosine + L-Methionine + Acceptor (R09394, EC 4.1.99.22). Catalysed by GTP 3',8-cyclase / cyclic pyranopterin monophosphate synthase: 119427492, 119427493.
(2) (8S)-3',8-Cyclo-7,8-dihydroguanosine 5'-triphosphate => Precursor Z. (8S)-3',8-Cyclo-7,8-dihydroguanosine 5'-triphosphate + H2O <=> Precursor Z + Diphosphate (R11372, EC 4.6.1.17). Catalysed by GTP 3',8-cyclase / cyclic pyranopterin monophosphate synthase: 119427492, 119427493.
(3) Precursor Z => Molybdopterin. Precursor Z + 2 Thiocarboxy-[sulfur-carrier protein] <=> Molybdopterin + 2 Sulfur-carrier protein (R09395, EC 2.8.1.12). Catalysed by molybdopterin synthase catalytic subunit: 119424366.
(4) Molybdopterin => Adenylated molybdopterin. ATP + Molybdopterin <=> Diphosphate + Adenylated molybdopterin (R09726, EC 2.7.7.75). Catalysed by gephyrin: gphnb (119418587), gphna (119427355).
(5) Adenylated molybdopterin => Molybdoenzyme molybdenum cofactor. Adenylated molybdopterin + Molybdate <=> Molybdoenzyme molybdenum cofactor + AMP + H2O (R09735, EC 2.10.1.1). Catalysed by gephyrin: gphnb, gphna.

## Lipoic acid biosynthesis, animals and bacteria, octanoyl-ACP => dihydrolipoyl-H => dihydrolipoyl-E2 (module M00883, complete in this genome)
(1) Octanoyl-[acp] => [Glycine cleavage system H]-N6-octanoyl-L-lysine. Octanoyl-[acp] + Glycine cleavage system H <=> [Glycine cleavage system H]-N6-octanoyl-L-lysine + Acyl-carrier protein (R12428, EC 2.3.1.181). Catalysed by lipoyl(octanoyl) transferase 2: lipt2 (119410780).
(2) [Glycine cleavage system H]-N6-octanoyl-L-lysine => Dihydrolipoylprotein. [Glycine cleavage system H]-N6-octanoyl-L-lysine + [Fe-S] cluster scaffold protein carrying a [4Fe-4S]2+ cluster + 2 S-Adenosyl-L-methionine + 2 Reduced [2Fe-2S] ferredoxin + 8 H+ <=> Dihydrolipoylprotein + [Fe-S] cluster scaffold protein + 2 Hydrogen sulfide + 4 Fe2+ + 2 L-Methionine + 2 5'-Deoxyadenosine + 2 Oxidized [2Fe-2S] ferredoxin (R12424, EC 2.8.1.8). Catalysed by lipoyl synthase: lias (119430782).
(3) Dihydrolipoylprotein => Enzyme N6-(dihydrolipoyl)lysine. Dihydrolipoylprotein + Lipoyl-carrier protein E2 <=> Glycine cleavage system H + Enzyme N6-(dihydrolipoyl)lysine (R12432, EC 2.3.1.204). Catalysed by lipoyltransferase 1: lipt1 (119428709).

## Glutathione biosynthesis, glutamate => glutathione (module M00118, complete in this genome)
(1) L-Glutamate => gamma-L-Glutamyl-L-cysteine. ATP + L-Glutamate + L-Cysteine <=> ADP + Orthophosphate + gamma-L-Glutamyl-L-cysteine (R00894, EC 6.3.2.2). Catalysed by glutamate---cysteine ligase catalytic subunit: gclc (119418165); glutamate---cysteine ligase regulatory subunit: gclm (119430656).
(2) gamma-L-Glutamyl-L-cysteine => Glutathione. ATP + gamma-L-Glutamyl-L-cysteine + Glycine <=> ADP + Orthophosphate + Glutathione (R00497, EC 6.3.2.3). Catalysed by glutathione synthase: gss (119417187), 119417335.

## Heme biosynthesis, bacteria, glutamyl-tRNA => coproporphyrin III => heme (module M00926, partly present)
(1) L-Glutamyl-tRNA(Glu) => (S)-4-Amino-5-oxopentanoate. Reaction R04109. No gene is listed for this step.
(2) (S)-4-Amino-5-oxopentanoate => 5-Aminolevulinate. Reaction R02272. No gene is listed for this step.
(3) 5-Aminolevulinate => Porphobilinogen. Reaction R00036 (alad), as in step 2 of module M00868.
(4) Porphobilinogen => Hydroxymethylbilane. Reaction R00084 (119410478), as in step 3 of module M00868.
(5) Hydroxymethylbilane => Uroporphyrinogen III. Reaction R03165 (uros), as in step 4 of module M00868.
(6) Uroporphyrinogen III => Coproporphyrinogen III. Reaction R03197 (urod), as in step 5 of module M00868.
(7) Coproporphyrinogen III => Coproporphyrin III. Coproporphyrinogen III + 3 Oxygen <=> Coproporphyrin III + 3 Hydrogen peroxide (R04178, EC 1.3.3.15). Catalysed by protoporphyrinogen/coproporphyrinogen III oxidase: ppox.
(8) Coproporphyrin III => Fe-coproporphyrin III. Fe-coproporphyrin III + 2 H+ <=> Coproporphyrin III + Fe2+ (R11329, EC 4.99.1.9). Catalysed by protoporphyrin/coproporphyrin ferrochelatase: fech.
(9) Fe-coproporphyrin III => Heme. Reaction R11522. No gene is listed for this step.

## Ascorbate biosynthesis, animals, glucose-1P => ascorbate (module M00129, partly present)
(1) D-Glucose 1-phosphate => UDP-glucose. UTP + D-Glucose 1-phosphate <=> Diphosphate + UDP-glucose (R00289, EC 2.7.7.9). Catalysed by UTP--glucose-1-phosphate uridylyltransferase: ugp2b (119414092), 119422617.
(2) UDP-glucose => UDP-glucuronate. UDP-glucose + H2O + 2 NAD+ <=> UDP-glucuronate + 2 NADH + 2 H+ (R00286, EC 1.1.1.22). Catalysed by UDPglucose 6-dehydrogenase: ugdh (119430781).
(3) UDP-glucuronate => beta-D-Glucuronoside. UDP-glucuronate + ROH <=> UDP + beta-D-Glucuronoside (R01383, EC 2.4.1.17). Catalysed by glucuronosyltransferase: 119409908, 119413003, 119413827, 119413828, 119413830, 119413831, 119414382, 119417130, 119417141, 119417151, 119419050, 119420553, 119420554, 119423470, 119423858, 119425071, 119426303, 119429625, 119429728, 119430123.
(4) beta-D-Glucuronoside => D-Glucuronate. H2O + beta-D-Glucuronoside <=> D-Glucuronate + Alcohol (R01478, EC 3.2.1.31). Catalysed by beta-glucuronidase: 119420066, gusb (119420214).
(5) D-Glucuronate => L-Gulonate. L-Gulonate + NADP+ <=> D-Glucuronate + NADPH + H+ (R01481, EC 1.1.1.2). Catalysed by alcohol dehydrogenase (NADP+): akr1a1b (119407896).
(6) L-Gulonate => L-Gulono-1,4-lactone. Reaction R02933. No gene is listed for this step.
(7) L-Gulono-1,4-lactone => Ascorbate. Reaction R03184 then R00647 or R10053. No gene is listed for this step.

## NAD biosynthesis, aspartate => quinolinate => NAD (module M00115, partly present)
(1) L-Aspartate => Iminoaspartate. L-Aspartate + NAD+ <=> Iminoaspartate + NADH + H+ (R07410, EC 1.4.1.21). Catalysed by aspartate dehydrogenase: aspdh (119422207). Alternatively: L-Aspartate + NADP+ <=> Iminoaspartate + NADPH + H+ (R07407, EC 1.4.1.21). Catalysed by aspartate dehydrogenase: aspdh.
(2) Iminoaspartate => Quinolinate. Reaction R04292. No gene is listed for this step.
(3) Quinolinate => Nicotinate D-ribonucleotide. Reaction R03348 (119422709), as in step 7 of module M00912.
(4) Nicotinate D-ribonucleotide => Deamino-NAD+. Reaction R03005 (nmnat3, nmnat2, 119417657), as in step 8 of module M00912.
(5) Deamino-NAD+ => NAD+. Reaction R00257 (nadsyn1), as in step 9 of module M00912.

## Lipoic acid biosynthesis, plants and bacteria, octanoyl-ACP => dihydrolipoyl-E2/H (module M00881, partly present)
(1) Octanoyl-[acp] => [Lipoyl-carrier protein E2]-N6-octanoyl-L-lysine. Octanoyl-[acp] + Lipoyl-carrier protein E2 <=> [Lipoyl-carrier protein E2]-N6-octanoyl-L-lysine + Acyl-carrier protein (R12427, EC 2.3.1.181). Catalysed by lipoyltransferase 1: lipt1.
(2) [Lipoyl-carrier protein E2]-N6-octanoyl-L-lysine => Enzyme N6-(dihydrolipoyl)lysine. [Lipoyl-carrier protein E2]-N6-octanoyl-L-lysine + [Fe-S] cluster scaffold protein carrying a [4Fe-4S]2+ cluster + 2 S-Adenosyl-L-methionine + 2 Reduced [2Fe-2S] ferredoxin + 8 H+ <=> Enzyme N6-(dihydrolipoyl)lysine + [Fe-S] cluster scaffold protein + 2 Hydrogen sulfide + 4 Fe2+ + 2 L-Methionine + 2 5'-Deoxyadenosine + 2 Oxidized [2Fe-2S] ferredoxin (R12423, EC 2.8.1.8). Catalysed by lipoyl synthase: lias.
(3) From the substrate of step 1: Octanoyl-[acp] => [Glycine cleavage system H]-N6-octanoyl-L-lysine. Reaction R12428 (lipt2), as in step 1 of module M00883.
(4) [Glycine cleavage system H]-N6-octanoyl-L-lysine => Dihydrolipoylprotein. Reaction R12424 (lias), as in step 2 of module M00883.

## Further reactions
* L-Glutamate => L-Glutamyl-tRNA(Glu). tRNA(Glu) + L-Glutamate + ATP <=> L-Glutamyl-tRNA(Glu) + Diphosphate + AMP (R05578, EC 6.1.1.17). Catalysed by glutamyl-tRNA synthetase: ears2 (119422966); bifunctional glutamyl/prolyl-tRNA synthetase: eprs1 (119423751).
* Malonyl-[acp] methyl ester => 3-Ketoglutaryl-[acp] methyl ester. Malonyl-[acp] methyl ester + Malonyl-[acyl-carrier protein] <=> 3-Ketoglutaryl-[acp] methyl ester + CO2 + Acyl-carrier protein (R10115, EC 2.3.1.179). Catalysed by 3-oxoacyl-[acyl-carrier-protein] synthase II: oxsm (119425310).
* Glutaryl-[acp] methyl ester => 3-Ketopimeloyl-[acp] methyl ester. Glutaryl-[acp] methyl ester + Malonyl-[acyl-carrier protein] <=> 3-Ketopimeloyl-[acp] methyl ester + CO2 + Acyl-carrier protein (R10119, EC 2.3.1.179). Catalysed by 3-oxoacyl-[acyl-carrier-protein] synthase II: oxsm.
* Riboflavin => FMN. ATP + Riboflavin <=> ADP + FMN (R00549, EC 2.7.1.26). Catalysed by riboflavin kinase: rfk (119413333).
* FMN => FAD. ATP + FMN <=> Diphosphate + FAD (R00161, EC 2.7.7.2). Catalysed by FAD synthetase: flad1 (119410032).
* 5-Methoxy-2-methyl-3-(all-trans-polyprenyl)benzene-1,4-diol => 3-Demethylubiquinol. 5-Methoxy-2-methyl-3-(all-trans-polyprenyl)benzene-1,4-diol + Reduced acceptor + Oxygen <=> 3-Demethylubiquinol + Acceptor + H2O (R12067, EC 1.14.99.60). Catalysed by 3-demethoxyubiquinol 3-hydroxylase: coq7.
* Cob(II)yrinate a,c diamide => Adenosyl cobyrinate a,c diamide. 2 ATP + 2 Cob(II)yrinate a,c diamide + [Reduced NADPH---hemoprotein reductase] <=> 2 Triphosphate + 2 Adenosyl cobyrinate a,c diamide + [Oxidized NADPH---hemoprotein reductase] (R12184, EC 2.5.1.17). Catalysed by cob(I)alamin adenosyltransferase: mmab (119413387).
* D-Fructose 6-phosphate => D-Mannose 6-phosphate. D-Mannose 6-phosphate <=> D-Fructose 6-phosphate (R00772, EC 5.3.1.8). Catalysed by mannose-6-phosphate isomerase: mpi (119415400).
* D-Mannose 6-phosphate <=> D-Mannose 1-phosphate (R01818, EC 5.4.2.8). Catalysed by phosphomannomutase: pmm1 (119422126), pmm2 (119422294).
* D-Mannose 1-phosphate => GDP-mannose. GTP + D-Mannose 1-phosphate <=> Diphosphate + GDP-mannose (R00885, EC 2.7.7.13). Catalysed by mannose-1-phosphate guanylyltransferase: gmppb (119412021), gmppaa (119418828).
* Dihydropteroate => Dihydrofolate. ATP + Dihydropteroate + L-Glutamate <=> ADP + Orthophosphate + Dihydrofolate (R02237, EC 6.3.2.17). Catalysed by folylpolyglutamate synthase: fpgs (119424925).
* Dihydrofolate <=> Tetrahydrofolate. Tetrahydrofolate + NAD+ <=> Dihydrofolate + NADH + H+ (R00936, EC 1.5.1.3). Catalysed by dihydrofolate reductase: dhfr (119413576), zgc:153031 (119416230).
* Dihydrofolate <=> Tetrahydrofolate. Tetrahydrofolate + NADP+ <=> Dihydrofolate + NADPH + H+ (R00939, EC 1.5.1.3). Catalysed by dihydrofolate reductase: dhfr, zgc:153031.
* 2-Oxo-3-hydroxy-4-phosphobutanoate <=> O-Phospho-4-hydroxy-L-threonine. O-Phospho-4-hydroxy-L-threonine + 2-Oxoglutarate <=> 2-Oxo-3-hydroxy-4-phosphobutanoate + L-Glutamate (R05085, EC 2.6.1.52). Catalysed by phosphoserine aminotransferase: psat1 (119413860).
* Pyridoxine phosphate => Pyridoxal phosphate. Pyridoxine phosphate + Oxygen <=> Hydrogen peroxide + Pyridoxal phosphate (R00278, EC 1.4.3.5). Catalysed by pyridoxamine 5'-phosphate oxidase: pnpo (119423836).
* Thiamin monophosphate => Thiamine. Thiamin monophosphate + H2O <=> Thiamine + Orthophosphate (R02135, EC 3.1.3.1). Catalysed by alkaline phosphatase: alpi.2 (119407750), alpi.1 (119407751), alp3 (119411080), alpl (119411669).
* Thiamine => Thiamin diphosphate. ATP + Thiamine <=> AMP + Thiamin diphosphate (R00619, EC 2.7.6.2). Catalysed by thiamine pyrophosphokinase: tpk1 (119426737).
* L-Glutamine => Carbamoyl phosphate. 2 ATP + L-Glutamine + HCO3- + H2O <=> 2 ADP + Orthophosphate + L-Glutamate + Carbamoyl phosphate (R00575, EC 6.3.5.5). Catalysed by carbamoyl-phosphate synthase / aspartate carbamoyltransferase / dihydroorotase: cad (119418633).
* Carbamoyl phosphate => N-Carbamoyl-L-aspartate. Carbamoyl phosphate + L-Aspartate <=> Orthophosphate + N-Carbamoyl-L-aspartate (R01397, EC 2.1.3.2). Catalysed by carbamoyl-phosphate synthase / aspartate carbamoyltransferase / dihydroorotase: cad.
* N-Carbamoyl-L-aspartate => (S)-Dihydroorotate. (S)-Dihydroorotate + H2O <=> N-Carbamoyl-L-aspartate (R01993, EC 3.5.2.3). Catalysed by carbamoyl-phosphate synthase / aspartate carbamoyltransferase / dihydroorotase: cad.
* Orotate + 5-Phospho-alpha-D-ribose 1-diphosphate => Orotidine 5'-phosphate. Orotidine 5'-phosphate + Diphosphate <=> Orotate + 5-Phospho-alpha-D-ribose 1-diphosphate (R01870, EC 2.4.2.10). Catalysed by uridine monophosphate synthetase: umps (119419038).
* Orotidine 5'-phosphate => UMP. Orotidine 5'-phosphate <=> UMP + CO2 (R00965, EC 4.1.1.23). Catalysed by uridine monophosphate synthetase: umps.
* L-Valine <=> 3-Methyl-2-oxobutanoic acid. L-Valine + 2-Oxoglutarate <=> 3-Methyl-2-oxobutanoic acid + L-Glutamate (R01214, EC 2.6.1.42). Catalysed by branched-chain amino acid aminotransferase: bcat2 (119421323).
* 3-Aminopropanal => beta-Alanine. 3-Aminopropanal + NAD+ + H2O <=> beta-Alanine + NADH + H+ (R00904, EC 1.2.1.3). Catalysed by aldehyde dehydrogenase (NAD+): 119409582, 119411031, aldh3a2b (119419963), aldh16a1 (119422063).
* 7,8-Dihydroneopterin 3'-triphosphate => 7,8-Dihydroneopterin. 7,8-Dihydroneopterin 3'-triphosphate + 3 H2O <=> 7,8-Dihydroneopterin + 3 Orthophosphate (R04620, EC 3.1.3.1). Catalysed by alkaline phosphatase: alpi.2, alpi.1, alp3, alpl.
* Phylloquinol => Vitamin K1 epoxide. Gla protein + Vitamin K1 epoxide + H2O <=> Gla protein precursor + Phylloquinol + CO2 + Oxygen (R05144, EC 4.1.1.90). Catalysed by vitamin K-dependent gamma-carboxylase: ggcx (119425080).
* Vitamin K1 epoxide => Phylloquinone. Phylloquinone + Oxidized dithiothreitol + H2O <=> Vitamin K1 epoxide + Dithiothreitol (R03511, EC 1.17.4.4). Catalysed by vitamin-K-epoxide reductase (warfarin-sensitive): vkorc1l1 (119420067), vkorc1 (119423595).
* Phylloquinone => Phylloquinol. Phylloquinone + NADH + H+ <=> Phylloquinol + NAD+ (R03816, EC 1.6.5.2). Catalysed by NAD(P)H dehydrogenase (quinone): 119418878, 119419181.
* Heme => Heme O. Heme + H2O + trans,trans-Farnesyl diphosphate <=> Heme O + Diphosphate (R07411, EC 2.5.1.141). Catalysed by heme o synthase: cox10 (119423785).
* Heme O => Heme A. Heme O + H2O + 2 Acceptor <=> Heme A + 2 Reduced acceptor (R07412, EC 1.17.99.9). Catalysed by heme a synthase: cox15 (119418255).
* GTP => 7,8-Dihydroneopterin 3'-triphosphate. GTP + H2O <=> 7,8-Dihydroneopterin 3'-triphosphate + Formate (R00424, EC 3.5.4.16). Catalysed by GTP cyclohydrolase IA: gch2 (119423731), gch1 (119430263).
* 7,8-Dihydroneopterin 3'-triphosphate => 6-Pyruvoyltetrahydropterin. 7,8-Dihydroneopterin 3'-triphosphate <=> 6-Pyruvoyltetrahydropterin + Triphosphate (R04286, EC 4.2.3.12). Catalysed by 6-pyruvoyltetrahydropterin/6-carboxytetrahydropterin synthase: pts (119423339).
* 6-Pyruvoyltetrahydropterin => Tetrahydrobiopterin. Tetrahydrobiopterin + 2 NADP+ <=> 6-Pyruvoyltetrahydropterin + 2 NADPH + 2 H+ (R08208, EC 1.1.1.153). Catalysed by sepiapterin reductase: spra (119424962).
* Menaquinol => 2,3-Epoxymenaquinone. 2,3-Epoxymenaquinone + Gla protein + H2O <=> Menaquinol + Gla protein precursor + CO2 + Oxygen (R09991, EC 4.1.1.90). Catalysed by vitamin K-dependent gamma-carboxylase: ggcx.
* 2,3-Epoxymenaquinone => Menaquinone. 2,3-Epoxymenaquinone + Dithiothreitol <=> Menaquinone + Oxidized dithiothreitol + H2O (R09992, EC 1.17.4.4). Catalysed by vitamin-K-epoxide reductase (warfarin-sensitive): vkorc1l1, vkorc1.
* Menaquinone => Menaquinol. Menaquinone + H+ + NADH <=> Menaquinol + NAD+ (R02964, EC 1.6.5.2). Catalysed by NAD(P)H dehydrogenase (quinone): 119418878, 119419181.
* NAD+ => NADP+. ATP + NAD+ <=> ADP + NADP+ (R00104, EC 2.7.1.23). Catalysed by NAD+ kinase: 119414269, nadka (119417717), nadk2 (119424815).
* Dihydrofolate <=> Folate. Dihydrofolate + NAD+ <=> Folate + NADH + H+ (R02235, EC 1.5.1.3). Catalysed by dihydrofolate reductase: dhfr, zgc:153031.
* Folate => Tetrahydrofolate. Tetrahydrofolate + 2 NAD+ <=> Folate + 2 NADH + 2 H+ (R00937, EC 1.5.1.3). Catalysed by dihydrofolate reductase: dhfr, zgc:153031.
* Tetrahydrofolate <=> THF-L-glutamate. ATP + Tetrahydrofolate + L-Glutamate <=> ADP + Orthophosphate + THF-L-glutamate (R00942, EC 6.3.2.17). Catalysed by folylpolyglutamate synthase: fpgs.
* Folate => Tetrahydrofolate. Tetrahydrofolate + 2 NADP+ <=> Folate + 2 NADPH + 2 H+ (R00940, EC 1.5.1.3). Catalysed by dihydrofolate reductase: dhfr, zgc:153031.
* Dihydrofolate <=> Folate. Dihydrofolate + NADP+ <=> Folate + NADPH + H+ (R02236, EC 1.5.1.3). Catalysed by dihydrofolate reductase: dhfr, zgc:153031.
* Enzyme N6-(dihydrolipoyl)lysine <=> Enzyme N6-(lipoyl)lysine. Enzyme N6-(dihydrolipoyl)lysine + NAD+ <=> Enzyme N6-(lipoyl)lysine + NADH + H+ (R07618, EC 1.8.1.4). Catalysed by dihydrolipoyl dehydrogenase: dldh (119415376).
* beta-Carotene => Retinal. beta-Carotene + Oxygen <=> 2 Retinal (R00032, EC 1.13.11.63). Catalysed by beta-carotene 15,15'-dioxygenase: bco1 (119426267), bco1l (119428916).
* Pyridoxal <=> Pyridoxal phosphate. Pyridoxal phosphate + H2O <=> Pyridoxal + Orthophosphate (R00173, EC 3.1.3.74). Catalysed by pyridoxal phosphatase: 119413267; pyridoxal phosphate phosphatase PHOSPHO2: phospho2 (119430182).
* Pyridoxal <=> Pyridoxal phosphate. ATP + Pyridoxal <=> ADP + Pyridoxal phosphate (R00174, EC 2.7.1.35). Catalysed by pyridoxine kinase: 119419057, pdxkb (119430644).
* L-Methionine => S-Adenosyl-L-methionine. Orthophosphate + Diphosphate + S-Adenosyl-L-methionine <=> ATP + L-Methionine + H2O (R00177, EC 2.5.1.6). Catalysed by S-adenosylmethionine synthetase: mat2ab (119413956), mat1a (119418503), mat2b (119420354), mat2aa (119425128).
* Nicotinate => Nicotinate D-ribonucleotide. Nicotinate D-ribonucleotide + Diphosphate + ADP + Orthophosphate <=> Nicotinate + 5-Phospho-alpha-D-ribose 1-diphosphate + ATP + H2O + H+ (R01724, EC 6.3.4.21). Catalysed by nicotinate phosphoribosyltransferase: naprt (119430485).
* Cob(I)alamin => Cobamide coenzyme. ATP + Cob(I)alamin <=> Triphosphate + Cobamide coenzyme (R01492, EC 2.5.1.17). Catalysed by cob(I)alamin adenosyltransferase: mmab.
* Pyridoxine <=> Pyridoxine phosphate. ATP + Pyridoxine <=> ADP + Pyridoxine phosphate (R01909, EC 2.7.1.35). Catalysed by pyridoxine kinase: 119419057, pdxkb.
* Pyridoxine <=> Pyridoxine phosphate. Pyridoxine + Orthophosphate <=> Pyridoxine phosphate + H2O (R01911, EC 3.1.3.74). Catalysed by pyridoxal phosphatase: 119413267; pyridoxal phosphate phosphatase PHOSPHO2: phospho2.
* Retinol <=> Retinal. Retinol + NAD+ <=> Retinal + NADH + H+ (R02124, EC 1.1.1.105). Catalysed by all-trans-retinol dehydrogenase (NAD+): 119414862.
* 3-(4-Hydroxyphenyl)pyruvate => Homogentisate. 3-(4-Hydroxyphenyl)pyruvate + Oxygen <=> Homogentisate + CO2 (R02521, EC 1.13.11.27). Catalysed by 4-hydroxyphenylpyruvate dioxygenase: hpdb (119414036), 119420213.
* L-Cysteine => [Enzyme]-S-sulfanylcysteine. [Enzyme]-cysteine + L-Cysteine <=> [Enzyme]-S-sulfanylcysteine + L-Alanine (R07460, EC 2.8.1.7). Catalysed by cysteine desulfurase: nfs1 (119412642).
* Retinol <=> Retinal. Retinol + NADP+ <=> Retinal + NADPH + H+ (R08379, EC 1.1.1.300). Catalysed by short-chain dehydrogenase/reductase 3: dhrs3b (119412626); retinol dehydrogenase 12: 119409774, 119412423, si:ch211-107o10.3 (119423380), zgc:112332 (119426367), si:dkey-73n8.3 (119426442), rdh12l (119426510), rdh12 (119427408); retinol dehydrogenase 13: 119423437.
* 7,8-Dihydrobiopterin => Tetrahydrobiopterin. Tetrahydrobiopterin + NADP+ <=> 7,8-Dihydrobiopterin + NADPH + H+ (R11765, EC 1.5.1.3). Catalysed by dihydrofolate reductase: dhfr, zgc:153031.
* THF-polyglutamate <=> THF-polyglutamate. ATP + THF-polyglutamate(n) + L-Glutamate <=> ADP + Orthophosphate + THF-polyglutamate(n+1) (R04241, EC 6.3.2.17). Catalysed by folylpolyglutamate synthase: fpgs.
* THF-polyglutamate => Tetrahydrofolate. THF-polyglutamate + (n-1) H2O <=> Tetrahydrofolate + (n-1) L-Glutamate (R04242, EC 3.4.19.9). Catalysed by gamma-glutamyl hydrolase: zgc:171566 (119412899), gghl (119413036), ggh (119426899).

## Modules complete in this genome
* Ubiquinone biosynthesis, eukaryotes, 4-hydroxybenzoate + polyprenyl-PP => ubiquinone (M00128)
* Adenine ribonucleotide biosynthesis, IMP => ADP,ATP (M00049)
* Pyrimidine ribonucleotide biosynthesis, UMP => UDP/UTP,CDP/CTP (M00052)
* C1-unit interconversion, eukaryotes (M00141)
* Glutathione biosynthesis, glutamate => glutathione (M00118)
* Coenzyme A biosynthesis, pantothenate => CoA (M00120)
* Heme biosynthesis, animals and fungi, glycine => heme (M00868)
* Tetrahydrobiopterin biosynthesis, GTP => BH4 (M00842)
* Lipoic acid biosynthesis, eukaryotes, octanoyl-ACP => dihydrolipoyl-H (M00882)
* Lipoic acid biosynthesis, animals and bacteria, octanoyl-ACP => dihydrolipoyl-H => dihydrolipoyl-E2 (M00883)
* Molybdenum cofactor biosynthesis, GTP => molybdenum cofactor (M00880)
* NAD biosynthesis, tryptophan => quinolinate => NAD (M00912)
